Cardiolipin Biosynthesis CL(i-16:0/a-17:0/i-17:0/24:0) (PW375086)

Organism: Homo sapiens
Category: Metabolic

Summary
Cardiolipin (CL) is an important component of the inner mitochondrial membrane where it constitutes about 20% of the total lipid composition. It is essential for the optimal function of numerous enzymes that are involved in mitochondrial energy metabolism (Wikipedia). Cardiolipin biosynthesis occurs mainly in the mitochondria, but there also exists an alternative synthesis route for CDP-diacylglycerol that takes place in the endoplasmic reticulum. This second route may supplement this pathway. All membrane-localized enzymes are coloured dark green in the image. First, dihydroxyacetone phosphate (or glycerone phosphate) from glycolysis is used by the cytosolic enzyme glycerol-3-phosphate dehydrogenase [NAD(+)] to synthesize sn-glycerol 3-phosphate. Second, the mitochondrial outer membrane enzyme glycerol-3-phosphate acyltransferase esterifies an acyl-group to the sn-1 position of sn-glycerol 3-phosphate to form 1-acyl-sn-glycerol 3-phosphate (lysophosphatidic acid or LPA). Third, the enzyme 1-acyl-sn-glycerol-3-phosphate acyltransferase converts LPA into phosphatidic acid (PA or 1,2-diacyl-sn-glycerol 3-phosphate) by esterifying an acyl-group to the sn-2 position of the glycerol backbone. PA is then transferred to the inner mitochondrial membrane to continue cardiolipin synthesis. Fourth, magnesium-dependent phosphatidate cytidylyltransferase catalyzes the conversion of PA into CDP-diacylglycerol. Fifth, CDP-diacylglycerol--glycerol-3-phosphate 3-phosphatidyltransferase synthesizes phosphatidylglycerophosphate (PGP). Sixth, phosphatidylglycerophosphatase and protein-tyrosine phosphatase dephosphorylates PGP to form phosphatidylglycerol (PG). Last, cardiolipin synthase catalyzes the synthesis of cardiolipin by transferring a phosphatidyl group from a second CDP-diacylglycerol to PG. It requires a divalent metal cation cofactor.

Reactions among these elements
1. Dihydroxyacetone phosphate + NADH => Glycerol 3-phosphate + NAD; catalyst: Glycerol-3-phosphate dehydrogenase [NAD(+)], cytoplasmic (GPD1)

Proteins
Glycerol-3-phosphate dehydrogenase [NAD(+)], cytoplasmic (GPD1, P21695); 1-Acyl-sn-glycerol-3-phosphate acyltransferase epsilon (AGPAT5, Q9NUQ2); Phosphatidate cytidylyltransferase 2 (CDS2, O95674); CDP-diacylglycerol--glycerol-3-phosphate 3-phosphatidyltransferase, mitochondrial (PGS1, Q32NB8); Phosphatidylglycerophosphatase and protein-tyrosine phosphatase 1 (PTPMT1, Q8WUK0); Cardiolipin synthase (CRLS1, Q9UJA2); Glycerol-3-phosphate acyltransferase

Genes in the diagram
GPAM

Metabolites
Anteisoheptadecanoyl-CoA; CDP-DG(i-16:0/a-17:0); Coenzyme A; Cytidine monophosphate; Cytidine triphosphate; Dihydroxyacetone phosphate; Glycerol 3-phosphate; Hydrogen Ion; Isohexadecanoyl-CoA; NAD; NADH; PG(16:0/16:0); Phosphate; Pyrophosphate; Water

References
PMID 16678169, PMID 21173190, PMID 22409430, PMID 16460752